One subsystem of E. coli iJR904 (bioasp/meneco-pp), a genome-scale metabolic model of an organism or community that the file does not name: 9 reactions.
The model file names no subsystems; reactions are grouped by the subsystem or pathway that their identifiers have in BiGG, VMH, KEGG or MetaCyc, so a group may be only a fragment of its pathway.

1. D-serine dehydrogenase
   Nicotinamide adenine dinucleotide phosphate + ser-D <-> H+ + Nicotinamide adenine dinucleotide phosphate - reduced + 2-Aminomalonate semialdehyde  (cytosol)

2. L-serine dehydrogenase, EC 1.1.1.276
   Nicotinamide adenine dinucleotide phosphate + ser-L <-> H+ + Nicotinamide adenine dinucleotide phosphate - reduced + 2-Aminomalonate semialdehyde  (cytosol)

3. Glycerate kinase, EC 2.7.1.165, 2.7.1.31
   ATP C10H12N5O13P3 + (R)-Glycerate -> ADP C10H12N5O10P2 + H+ + D-Glycerate 2-phosphate  (cytosol)

4. Phosphoserine phosphatase (L-serine), EC 3.1.3.3
   H2O + pser-L -> ser-L + Phosphate  (cytosol)

5. Glycine hydroxymethyltransferase, reversible, EC 2.1.2.1
   ser-L + 5,6,7,8-Tetrahydrofolate <-> 5,10-Methylenetetrahydrofolate + H2O + Glycine  (cytosol)

6. L-serine deaminase, EC 4.3.1.15, 4.3.1.17, 4.3.1.19
   ser-L -> Pyruvate + Ammonium  (cytosol)

7. Phospho-L-serine phosphatase (periplasmic), EC 3.1.3.3
   H2O + pser-L -> Phosphate + ser-L  (periplasm)

8. D-serine deaminase, EC 4.3.1.18
   ser-D -> Pyruvate + Ammonium  (cytosol)

9. L-threonine dehydrogenase, EC 1.1.1.103
   Nicotinamide adenine dinucleotide + thr-L -> L-2-Amino-3-oxobutanoate + H+ + Nicotinamide adenine dinucleotide - reduced  (cytosol)

Subsystem: Glycine and Serine Metabolism